Reactions with no subsystem in an organism or community that the file does not name
Subsystem of SRR9275562.asm1 (Gibbons-Lab/2021_microbiome_course_data), a genome-scale metabolic model of an organism or community that the file does not name. It holds 47 reactions and 30 genes.

reaction | equation | compartment | EC | gene rule | PMID
AALDH: Aryl alcohol dehydrogenase | NADH + Phenylacetaldehyde ⇌ NAD+ + Phenylethyl alcohol | cytosol | - | k141_23_3 | -
AHMMPS2: Phosphomethylpyrimidine synthase | 5-amino-1-(5-phospho-D-ribosyl)imidazole + S-Adenosyl-L-methionine → 4-Amino-2-methyl-5-phosphomethylpyrimidine + Carbon monoxide + 5'-Deoxyadenosine + Formate + H+ + L-Methionine | cytosol | - | k141_33_16 | -
AHMMPDPT: 4-amino-5-hydroxymethyl-2-methylpyrimidine 5-phosphotransferase (ATP) | 4-Amino-2-methyl-5-phosphomethylpyrimidine + ATP → 2-Methyl-4-amino-5-hydroxymethylpyrimidine diphosphate + ADP + H+ | cytosol | - | - | -
Growth: Biomass reaction | 0.000223 10-Formyltetrahydrofolate + 0.513689 L-Alanine + 0.000223 S-Adenosyl-L-methionine + 0.295792 L-Arginine + 0.241055 L-Asparagine + 0.241055 L-Aspartate + 54.1248 ATP + 0.005205 Calcium + 0.005205 Chloride + 0.000576 CoA + 0.0001 Co2+ + 0.133508 CTP + 0.000709 Copper + 0.09158 L-Cysteine + 0.026166 DATP + 0.027017 DCTP + 0.027017 DGTP + 0.026166 DTTP + 0.000223 FAD + 0.006715 Fe2+ + 0.007808 Iron (Fe3+) + 0.26316 L-Glutamine + 0.26316 L-Glutamate + 0.612638 Glycine + 0.215096 GTP + 48.6015 H2O + 0.094738 L-Histidine + 0.290529 L-Isoleucine + 0.195193 Potassium + 0.450531 L-Leucine + 0.343161 L-Lysine + 0.153686 L-Methionine + 0.008675 Magnesium + 0.000223 5,10-Methylenetetrahydrofolate + 0.000691 Manganese + 0.0001 Menaquinol 8 + 0.001831 NAD+ + 0.000447 NADP+ + 0.185265 L-Phenylalanine + 0.221055 L-Proline + 0.000223 Pyridoxal 5'-phosphate + 0.000223 Riboflavin C17H20N4O6 + 0.215792 L-Serine + 0.004338 Sulfate + 0.000223 5,6,7,8-Tetrahydrofolate + 0.000223 Thiamine diphosphate + 0.253687 L-Threonine + 0.056843 L-Tryptophan + 0.137896 L-Tyrosine + 0.1 Undecaprenyl-diphospho-N-acetylmuramoyl-(N-acetylglucosamine)-L-ala-D-glu-meso-2,6-diaminopimeloyl-D-ala-D-ala + 0.144104 UTP + 0.423162 L-Valine + 0.000341 Zinc → 53.95 ADP + 53.95 H+ + 53.9457 Phosphate + 0.773903 Diphosphate | cytosol | - | - | -
AIRCra: Phosphoribosylaminoimidazole carboxylase | 5-amino-1-(5-phospho-D-ribosyl)imidazole + ATP + CO2 + H2O → 5-Carboxyamino-1-(5-phospho-D-ribosyl)imidazole + ADP + 2 H+ + Phosphate | cytosol | - | k141_65_44 | -
AIRCrb: Phosphoribosylaminoimidazole carboxymutase | 5-Carboxyamino-1-(5-phospho-D-ribosyl)imidazole → 5-amino-1-(5-phospho-D-ribosyl)imidazole-4-carboxylate | cytosol | - | k141_65_45 | -
ANSN: Anthranilate synthase (NH3) | Chorismate + Ammonia → Anthranilate + H2O + Pyruvate | cytosol | - | k141_28_228 and k141_50_61 | -
ACLSa_1: Pyruvate acetaldehydetransferase (decarboxylating) | 2 H+ + Pyruvate + Thiamine diphosphate → 2-(alpha-Hydroxyethyl)thiamine diphosphate + CO2 | cytosol | - | k141_52_11 and k141_52_12 | -
ACHBS2: 2-aceto-2-hydroxybutanoate synthase | 2-(alpha-Hydroxyethyl)thiamine diphosphate + 2-Oxobutanoate → (S)-2-Aceto-2-hydroxybutanoate + H+ + Thiamine diphosphate | cytosol | - | k141_52_11 and k141_52_12 | -
PDC | 2-(alpha-Hydroxyethyl)thiamine diphosphate ⇌ Acetaldehyde + Thiamine diphosphate | cytosol | - | - | -
ACLSb_1: Acetolactate synthase | 2-(alpha-Hydroxyethyl)thiamine diphosphate + Pyruvate → (S)-2-Acetolactate + H+ + Thiamine diphosphate | cytosol | - | k141_52_11 and k141_52_12 | -
ASNN_1: L-asparaginase | L-Asparagine + H2O → L-Aspartate + H+ + Ammonia | cytosol | - | k141_65_57 | -
ASPO5_2: L-aspartate oxidase (deaminating; oxaloacetate) | L-Aspartate + H2O + O2 → Hydrogen peroxide + H+ + Ammonia + Oxaloacetate | cytosol | - | k141_28_30 | -
CRTNh: Creatinine amidohydrolase | Creatinine + H2O → Creatine cytosol | cytosol | 3.5.2.10 | k141_33_115 | -
CTPS1_2: CTP synthase (NH3) | ATP + Ammonia + UTP → ADP + CTP + H+ + Phosphate | cytosol | - | k141_20_7 | -
CYSLY3: Cysteine lyase (nadph) | L-Cysteine + H+ + NADPH → L-Alanine + Hydrogen sulfide + NADP+ | cytosol | - | k141_20_12 | -
FGFT | N2-Formyl-N1-(5-phospho-D-ribosyl)glycinamide + 2 H+ + 5,6,7,8-Tetrahydrofolate → N1-(5-Phospho-D-ribosyl)glycinamide + H2O + 5,10-Methenyltetrahydrofolate | cytosol | - | k141_65_19 | -
FLDR: Flavodoxin reductase (NADPH) | Flavodoxin (oxidized) - obsolete + H+ + NADPH → Flavodoxin (reduced) - obsolete + NADP+ | cytosol | 1.19.1.1 | - | -
GALM: Aldose 1 epimerase | D-Galactose ⇌ Alpha D galactose | cytosol | - | - | -
GALK2: Galactokinase | Alpha D galactose + ATP → ADP + Alpha-D-Galactose 1-phosphate + H+ | cytosol | - | k141_44_11 | -
GLNS_1: Glutamine synthetase | ATP + L-Glutamate + Ammonia → ADP + L-Glutamine + Phosphate | cytosol | - | k141_67_6 | -
GLUTRS_2: Glutamyl tRNA synthetase | ATP + L-Glutamate + TRNA (Glu) → AMP + L-Glutamyl-tRNA(Glu) + Diphosphate | cytosol | - | k141_45_3 | -
GOX: Glycine oxidase | Glycine + H2O + O2 → Glyoxylate + Hydrogen peroxide + H+ + Ammonia | cytosol | - | k141_67_28 | -
GRXR: Glutaredoxin reductase | Glutaredoxin (oxidized) + 2 Reduced glutathione → Glutaredoxin (reduced) + Oxidized glutathione | cytosol | 1.8.4.2 | - | -
H2CO3D2: Carboxylic acid dissociation | H+ + Bicarbonate ⇌ Carbonic acid | cytosol | - | none (spontaneous) | -
HISTDa_1: Histidinol dehydrogenase | L-Histidinol + NAD+ → 2 H+ + L-Histidinal + NADH | cytosol | - | k141_66_55 | -
HISTDb_1: Histidinal dehydrogenase | H2O + L-Histidinal + NAD+ → H+ + L-Histidine + NADH | cytosol | - | k141_66_55 | -
HMBS_1: Hydroxymethylbilane synthase | H2O + 4 Porphobilinogen → 4 H+ + Hydroxymethylbilane + 4 Ammonia | cytosol | - | - | -
MECDPDH3_syn: 2C-methyl-D-erythritol 2,4 cyclodiphosphate dehydratase (FRDX) | 2-C-methyl-D-erythritol 2,4-cyclodiphosphate + 2 Reduced ferredoxin + H+ → 2 Oxidized ferredoxin + 1-hydroxy-2-methyl-2-(E)-butenyl 4-diphosphate + H2O | cytosol | - | k141_33_33 | -
METB2: Metb1 (rev) | O Acetyl L homoserine + L-Cysteine ⇌ Acetate + L-Cystathionine + H+ | cytosol | - | k141_33_52 | -
NADHPO: NADH peroxidase | Hydrogen peroxide + H+ + NADH → 2 H2O + NAD+ | cytosol | 1.11.1.1 | k141_50_39 or k141_59_27 or (k141_50_39 and k141_50_40) | -
NOX: NADH oxidase | H+ + NADH + O2 → Hydrogen peroxide + NAD+ | cytosol | 1.6.3.1, 1.6.3.3 | k141_59_27 | -
PREN: Prenyl transferase | Farnesyl diphosphate + 4 Isopentenyl diphosphate → All-trans-Heptaprenyl diphosphate + 4 Diphosphate | cytosol | - | k141_28_81 | -
THRD_L_1: L-threonine deaminase | L-Threonine → 2-Oxobutanoate + H+ + Ammonia | cytosol | - | k141_43_2 | -
TRPS3_1: Tryptophan synthase | C'-(3-Indolyl)-glycerol 3-phosphate → Glyceraldehyde 3-phosphate + Indole | cytosol | - | k141_28_297 and k141_28_298 | -
TRPS2_1: Tryptophan synthase | Indole + L-Serine ⇌ H2O + L-Tryptophan | cytosol | - | k141_28_297 and k141_28_298 | -
araphe3: Aromatic amino acid aminotransferase phenylalanine | Indolepyruvate + L-Phenylalanine ⇌ Phenylpyruvate + L-Tryptophan | cytosol | - | k141_50_21 | -
araphe1: Aromatic amino acid aminotransferase phenylalanine | 4-Methyl-2-oxopentanoate + L-Phenylalanine ⇌ L-Leucine + Phenylpyruvate | cytosol | - | k141_50_21 | -
aratry1: Aromatic amino acid aminotransferase tryptophan | 4-Methyl-2-oxopentanoate + L-Tryptophan ⇌ Indolepyruvate + L-Leucine | cytosol | - | k141_50_21 | -
aratry2: Aromatic amino acid aminotransferase tryptophan | (S)-3-Methyl-2-oxopentanoate + L-Tryptophan ⇌ L-Isoleucine + Indolepyruvate | cytosol | - | k141_50_21 | -
araphe2: Aromatic amino acid aminotransferase phenylalanine | (S)-3-Methyl-2-oxopentanoate + L-Phenylalanine ⇌ L-Isoleucine + Phenylpyruvate | cytosol | - | k141_50_21 | -
aratyr2: Aromatic amino acid aminotransferase tyrosine | (S)-3-Methyl-2-oxopentanoate + L-Tyrosine ⇌ 3-(4-Hydroxyphenyl)pyruvate + L-Isoleucine | cytosol | - | k141_50_21 | -
aratyr1: Aromatic amino acid aminotransferase tyrosine | 4-Methyl-2-oxopentanoate + L-Tyrosine ⇌ 3-(4-Hydroxyphenyl)pyruvate + L-Leucine | cytosol | - | k141_50_21 | -
aratyr3: Aromatic amino acid aminotransferase tyrosine | Phenylpyruvate + L-Tyrosine ⇌ 3-(4-Hydroxyphenyl)pyruvate + L-Phenylalanine | cytosol | - | k141_50_21 | -
aratyr4: Aromatic amino acid aminotransferase tyrosine | Indolepyruvate + L-Tyrosine ⇌ 3-(4-Hydroxyphenyl)pyruvate + L-Tryptophan | cytosol | - | k141_50_21 | -
PHEOR: L-phenylalanine oxidoreductase (decarboxylating) | O2 + L-Phenylalanine → CO2 + H2O + 2 Phenylacetamide | cytosol | - | - | -
AMID2_1: Amidase | H2O + 2 Phenylacetamide → H+ + Ammonia + Phenylacetic acid | cytosol | - | k141_42_94 | -